Reactions with no subsystem in Leptotrichia buccalis (strain ATCC 14201 / DSM 1135 / JCM 12969 / NCTC 10249) (part 1 of 3)
Subsystem of Path2Models BMID000000140955, a genome-scale metabolic model of Leptotrichia buccalis (strain ATCC 14201 / DSM 1135 / JCM 12969 / NCTC 10249). It holds 461 reactions and 279 genes.

1. Cystathionine L-homocysteine-lyase (deaminating), EC 4.4.1.8
   H2O + cystathionine ⇌ homocysteine zwitterion + NH4(+) + pyruvate  (intracellular)
   Genes: Lebu_1479 or Lebu_2126

2. MNXR2930_i, EC 2.1.1.10
   H(+) + 2 L-methionine zwitterion ⇌ S-methyl-L-methionine zwitterion + homocysteine zwitterion  (intracellular)
   Genes: MetaCyc_GHCR_536_MONOMER

3. pyridoxal 5'-phosphate synthase (glutamine hydrolyzing), EC 4.3.3.6
   H(+) + pyridoxal 5'-phosphate + 4 H2O + phosphate ⇌ NH4(+) + D-glyceraldehyde 3-phosphate + D-ribose 5-phosphate  (intracellular)
   Genes: MetaCyc_GHCR_1535_MONOMER

4. pyridoxal 5'-phosphate synthase (glutamine hydrolyzing), EC 4.3.3.6
   H(+) + pyridoxal 5'-phosphate + 3 H2O + L-glutamate + phosphate ⇌ L-glutamine zwitterion + D-glyceraldehyde 3-phosphate + D-ribose 5-phosphate  (intracellular)
   Genes: MetaCyc_GHCR_1535_MONOMER

5. MNXR63614_i, EC 6.3.5.11
   2 H2O + 2 ATP + 2 L-glutamine zwitterion + cobyrinate ⇌ 3 H(+) + 2 ADP + 2 L-glutamate + 2 phosphate + cob(II)yrinic acid a,c diamide(4-)  (intracellular)
   Genes: MetaCyc_GHCR_95_MONOMER or MetaCyc_GHCR_1290_MONOMER

6. MNXR62101_i, EC 1.16.8.1
   3 H(+) + flavin mononucleotide + 2 cob(I)yrinate a,c-diamide ⇌ FMNH2 + 2 cob(II)yrinic acid a,c diamide(4-)  (intracellular)
   Genes: MetaCyc_GHCR_132_MONOMER

7. MNXR23444_i, EC 1.14.99.40
   H(+) + NADH(2-) + FMNH2 + dioxygen ⇌ 5,6-dimethylbenzimidazole + D-erythrose 4-phosphate(2-) + unknown + NAD(+)  (intracellular)

8. pyruvate:NAD+ 2-oxidoreductase (CoA-acetylating), EC 1.2.1.-, 1.2.1.51, 1.2.4.1, 1.8.1.4, 2.3.1.12
   CoA + pyruvate + NAD(+) ⇌ NADH(2-) + CO(2) + acetyl-CoA(4-)  (intracellular)
   Genes: Lebu_0541 or Lebu_0542 or Lebu_0543 or Lebu_0545 or Lebu_1913 or Lebu_1948 or MetaCyc_GHCR_1438_MONOMER

9. Acetyl-CoA:carbon-dioxide ligase (ADP-forming), EC 6.4.1.2
   acetyl-CoA(4-) + Carboxybiotin-carboxyl-carrier protein ⇌ malonyl-CoA(5-) + Holo-[carboxylase]  (intracellular)
   Genes: Lebu_0170 or Lebu_1843 or Lebu_1844 or Lebu_1932

10. biotin-carboxyl-carrier-protein:carbon-dioxide ligase (ADP-forming), EC 6.3.4.14
   ATP + bicarbonate + Holo-[carboxylase] ⇌ Carboxybiotin-carboxyl-carrier protein + ADP + phosphate  (intracellular)
   Genes: Lebu_1932 or Lebu_0170 or Lebu_1843 or Lebu_1844

11. MNXR61984_i, EC 2.3.3.10
   H2O + acetyl-CoA(4-) + acetoacetyl-CoA ⇌ H(+) + CoA + (3S)-3-hydroxy-3-methylglutaryl-CoA(5-)  (intracellular)
   Genes: MetaCyc_GHCR_878_MONOMER

12. MNXR61851_i, EC 2.3.1.9
   CoA + acetoacetyl-CoA ⇌ 2 acetyl-CoA(4-)  (intracellular)

13. MNXR24111_i, EC 2.3.1.12
   CoA + a [pyruvate dehydrogenase E2 protein] N6-S-acetyldihydrolipoyl-L-lysine ⇌ a [pyruvate dehydrogenase E2 protein] N6-dihydrolipoyl-L-lysine + acetyl-CoA(4-)  (intracellular)

14. MNXR24110_i, EC 1.8.1.4
   H(+) + NADH(2-) + a [pyruvate dehydrogenase E2 protein] N6-lipoyl-L-lysine ⇌ a [pyruvate dehydrogenase E2 protein] N6-dihydrolipoyl-L-lysine + NAD(+)  (intracellular)
   Genes: MetaCyc_GHCR_567_MONOMER

15. 2-Oxoglutarate dehydrogenase complex, EC 1.2.1.52, 1.2.4.2, 1.8.1.4, 2.3.1.61
   CoA + 2-oxoglutarate + NAD(+) ⇌ NADH(2-) + CO(2) + succinyl-CoA(5-)  (intracellular)
   Genes: Lebu_0545

16. 2-oxoglutarate:[dihydrolipoyllysine-residue succinyltransferase]-lipoyllysine 2-oxidoreductase (decarboxylating, acceptor-succinylating), EC 1.2.4.2
   2 H(+) + 2-oxoglutarate + Enzyme N6-(lipoyl)lysine ⇌ CO(2) + [Dihydrolipoyllysine-residue succinyltransferase] S-succinyldihydrolipoyllysine  (intracellular)
   Genes: Lebu_0545

17. RXN-13158.c, EC 1.1.1.85
   NAD(+) + (2R,3S)-3-isopropylmalate(2-) ⇌ NADH(2-) + CO(2) + 4-methyl-2-oxopentanoate  (intracellular)
   Genes: Lebu_1710 or Lebu_1719 or MetaCyc_GHCR_1738_MONOMER or MetaCyc_GHCR_1747_MONOMER

18. R03758, EC 1.1.1.103
   2 H(+) + L-2-amino-3-oxobutanoate ⇌ ammonioacetone + CO(2)  (intracellular)

19. MNXR63289_i
   H(+) + 2-acetyllactate + an oxidized electron acceptor ⇌ CO(2) + butane-2,3-dione + AH2  (intracellular)

20. MNXR57578_i, EC 4.1.99.19
   2 H(+) + 2-iminoacetate + 5'-deoxyadenosine + L-methionine zwitterion + 4-methylphenol + an oxidized electron acceptor ⇌ S-adenosyl-L-methionine + AH2 + L-tyrosine zwitterion  (intracellular)

21. NADPH:acceptor oxidoreductase, EC 1.6.99.1, 1.6.99.6
   H(+) + NADPH + an oxidized electron acceptor ⇌ AH2 + NADP(+)  (intracellular)
   Genes: MetaCyc_GHCR_1309_MONOMER or MetaCyc_GHCR_1486_MONOMER or MetaCyc_GHCR_1777_MONOMER

22. AMP,sulfite:acceptor oxidoreductase (adenosine-5'-phosphosulfate-forming), EC 1.8.99.2
   2 H(+) + AMP + HSO(3)(-) + an oxidized electron acceptor ⇌ AH2 + adenosine 5'-phosphosulfate  (intracellular)
   Genes: MetaCyc_GHCR_391_MONOMER

23. MNXR1262_i
   H(+) + cobalt-precorrin-6A + NADPH ⇌ cobalt-precorrin-6B + NADP(+)  (intracellular)
   Genes: MetaCyc_GHCR_285_MONOMER

24. MNXR17541_i, EC 2.1.1.-
   H(+) + S-adenosyl-L-homocysteine + cobalt-precorrin-7 ⇌ S-adenosyl-L-methionine + cobalt-precorrin-6B  (intracellular)
   Genes: MetaCyc_GHCR_530_MONOMER

25. MNXR37817_i, EC 2.1.1.133
   S-adenosyl-L-homocysteine + cobalt-precorrin-5A ⇌ S-adenosyl-L-methionine + cobalt-precorrin-4  (intracellular)
   Genes: MetaCyc_GHCR_108_MONOMER

26. MNXR37816_i, EC 2.1.1.131
   H(+) + S-adenosyl-L-methionine + cobalt-precorrin-3 ⇌ S-adenosyl-L-homocysteine + cobalt-precorrin-4  (intracellular)
   Genes: MetaCyc_GHCR_359_MONOMER or MetaCyc_GHCR_432_MONOMER

27. MNXR4115_i, EC 2.1.1.130
   H(+) + precorrin-3A(7-) + S-adenosyl-L-homocysteine ⇌ S-adenosyl-L-methionine + precorrin-2(7-)  (intracellular)
   Genes: MetaCyc_GHCR_100_MONOMER

28. MNXR63613_i, EC 4.99.1.3
   4 H(+) + cobalt-precorrin-2 ⇌ precorrin-2(7-) + Co(2+)  (intracellular)
   Genes: MetaCyc_GHCR_22_MONOMER or MetaCyc_GHCR_116_MONOMER

29. MNXR6043_i, EC 2.1.1.107
   S-adenosyl-L-homocysteine + precorrin-2(7-) ⇌ S-adenosyl-L-methionine + precorrin-1(8-)  (intracellular)

30. S-adenosyl-L-methionine:uroporphyrinogen-III C-methyltransferase, EC 2.1.1.107
   H(+) + S-adenosyl-L-homocysteine + precorrin-1(8-) ⇌ S-adenosyl-L-methionine + uroporphyrinogen III(8-)  (intracellular)

31. R02961, EC 2.1.1.72
   H(+) + DNA-6-Methyl-Amino-Purines + S-adenosyl-L-homocysteine ⇌ DNA-Adenines + S-adenosyl-L-methionine  (intracellular)
   Genes: MetaCyc_GHCR_154_MONOMER or MetaCyc_GHCR_2311_MONOMER

32. S-adenosyl-L-methionine:tRNA 5-methylaminomethyl-2-thiouridine methyltransferase, EC 2.1.1.61
   H(+) + S-adenosyl-L-homocysteine + tRNA containing 5-methylaminomethyl-2-thiouridylate ⇌ S-adenosyl-L-methionine + a tRNA containing 5-aminomethyl-2-thiouridine  (intracellular)
   Genes: MetaCyc_GHCR_545_MONOMER or MetaCyc_GHCR_1185_MONOMER

33. MNXR32316_i, EC 2.1.1.152
   H(+) + S-adenosyl-L-homocysteine + acetate + precorrin-6A ⇌ precorrin-5(8-) + S-adenosyl-L-methionine + H2O  (intracellular)
   Genes: MetaCyc_GHCR_100_MONOMER

34. MNXR9219_i, EC 2.1.1.196
   2 H(+) + S-adenosyl-L-methionine + cobalt-precorrin-7 ⇌ CO(2) + S-adenosyl-L-homocysteine + cobalt-precorrin-8x  (intracellular)
   Genes: MetaCyc_GHCR_530_MONOMER

35. MNXR37818_i
   cobalt-precorrin-8x ⇌ cobyrinate  (intracellular)
   Genes: MetaCyc_GHCR_96_MONOMER

36. MNXR9218_i, EC 2.1.1.195
   2 H(+) + S-adenosyl-L-homocysteine + cobalt-precorrin-6A ⇌ S-adenosyl-L-methionine + cobalt-precorrin-5B  (intracellular)
   Genes: MetaCyc_GHCR_97_MONOMER

37. MNXR9226_i, EC 3.7.1.12
   H2O + cobalt-precorrin-5A ⇌ H(+) + cobalt-precorrin-5B + acetaldehyde  (intracellular)
   Genes: MetaCyc_GHCR_431_MONOMER

38. MNXR62271_i, EC 1.1.5.5
   ethanol + L-glutamine residue ⇌ an ubiquinol + acetaldehyde  (intracellular)
   Genes: MetaCyc_GHCR_2121_MONOMER

39. MNXR63900_i, EC 1.1.5.3
   L-glutamine residue + sn-glycerol 3-phosphate(2-) ⇌ an ubiquinol + glycerone phosphate  (intracellular)

40. MNXR63948_i, EC 1.3.5.2, 1.3.99.11
   (S)-dihydroorotate + L-glutamine residue ⇌ an ubiquinol + orotate  (intracellular)

41. MNXR21689_i
   fluoroacetaldehyde + glycerone phosphate ⇌ 5-fluoro-5-deoxy-d-ribulose-1-phosphate  (intracellular)

42. MNXR21688_i, EC 5.3.1.-
   5-fluoro-5-deoxy-D-ribose-1-phosphate ⇌ 5-fluoro-5-deoxy-d-ribulose-1-phosphate  (intracellular)

43. MNXR19333_i, EC 1.13.12.16
   nitroethane + dioxygen ⇌ nitrite + acetaldehyde + MNXM9214_i  (intracellular)
   Genes: MetaCyc_GHCR_1979_MONOMER

44. fluoroacetaldehyde:L-threonine aldehydetransferase, EC 2.2.1.8
   4-fluoro-L-threonine zwitterion + acetaldehyde ⇌ L-threonine zwitterion + fluoroacetaldehyde  (intracellular)
   Genes: MetaCyc_GHCR_1402_MONOMER

45. fluoroacetaldehyde:NAD+ oxidoreductase, EC 1.2.1.69
   H2O + fluoroacetaldehyde + NAD(+) ⇌ 2 H(+) + NADH(2-) + fluoroacetate  (intracellular)

46. L-Histidinol:NAD+ oxidoreductase, EC 1.1.1.23
   3 H(+) + 2 NADH(2-) + L-histidine zwitterion ⇌ L-histidinol(1+) + H2O + 2 NAD(+)  (intracellular)
   Genes: MetaCyc_GHCR_1265_MONOMER

47. MNXR61938_i, EC 6.5.1.2
   DNA + NAD(+) + (deoxynucleotides)(m) ⇌ AMP + beta-nicotinamide D-ribonucleotide + (deoxynucleotides)(m)  (intracellular)
   Genes: MetaCyc_GHCR_1195_MONOMER

48. MNXR37261_i, EC 1.14.13.83
   H2O + NAD(+) + precorrin-3B ⇌ H(+) + NADH(2-) + precorrin-3A(7-) + dioxygen  (intracellular)

49. MNXR22349_i
   NADH(2-) + H2O ⇌ (6R)-6beta-hydroxy-1,4,5,6-tetrahydronicotinamide adenine dinucleotide  (intracellular)

50. MNXR22348_i
   NADH(2-) + H2O ⇌ (6S)-6beta-hydroxy-1,4,5,6-tetrahydronicotinamide adenine dinucleotide  (intracellular)

51. MNXR23954_i, EC 1.3.1.9
   H(+) + NADH(2-) + a trans hexadecenoyl-[acp] ⇌ a palmitoyl-[acp] + NAD(+)  (intracellular)

52. MNXR37887_i, EC 3.1.2.14
   H2O + a palmitoyl-[acp] ⇌ H(+) + palmitate + holo-[acyl-carrier protein]  (intracellular)

53. MNXR38095_i, EC 2.3.1.129
   UDP-N-acetyl-alpha-D-glucosamine(2-) + an (3R)-3-hydroxymyristoyl-[acp] ⇌ UDP-3-O-[(3R)-3-hydroxytetradecanoyl]-N-acetyl-alpha-D-glucosamine + holo-[acyl-carrier protein]  (intracellular)
   Genes: MetaCyc_GHCR_1301_MONOMER

54. MNXR37479_i
   intracellular S0 + holo-[acyl-carrier protein] ⇌ a perthiol + intracellular S0  (intracellular)

55. MNXR37480_i
   a DsrEFH complex + a perthiol ⇌ [DsrEFH complex] persulfide + holo-[acyl-carrier protein]  (intracellular)

56. MNXR21810_i
   a DsrEFH complex + [DsrC] persulfide ⇌ [DsrEFH complex] persulfide + a DsrC sulfur carrier protein  (intracellular)

57. MNXR21790_i, EC 1.8.99.1
   3 H2O + [DsrC] persulfide ⇌ HSO(3)(-) + a DsrC sulfur carrier protein  (intracellular)
   Genes: MetaCyc_GHCR_1161_MONOMER or MetaCyc_GHCR_1162_MONOMER or MetaCyc_GHCR_1163_MONOMER

58. MNXR21792_i
   a DsrC protein with an intramolecular disulfide bond ⇌ a DsrC sulfur carrier protein  (intracellular)

59. O3-acetyl-L-serine:thiosulfate 2-amino-2-carboxyethyltransferase (reducing, L-cysteine-forming), EC 2.5.1.47, 2.5.1.49, 4.2.99.8
   H(+) + thioredoxin + trioxidosulfanidosulfate(1-) + O-acetyl-L-serine zwitterion ⇌ thioredoxin disulfide + acetate + L-cysteine zwitterion + HSO(3)(-)  (intracellular)
   Genes: Lebu_0124

60. citrate oxaloacetate-lyase (forming acetate from the pro-S carboxymethyl group of citrate), EC 4.1.3.6
   citrate ⇌ acetate + oxaloacetate  (intracellular)
   Genes: Lebu_1445

61. O3-Acetyl-L-serine acetate-lyase (adding hydrogen sulfide), EC 2.5.1.47
   2 H(+) + acetate + L-selenocysteine zwitterion ⇌ H(+) + O-acetyl-L-serine zwitterion + hydrogen selenide  (intracellular)
   Genes: MetaCyc_GHCR_130_MONOMER

62. MNXR62703_i
   H(+) + NADPH + glutathioselenol(1-) ⇌ NADP(+) + glutathione + hydrogen selenide  (intracellular)

63. MNXR23095_i
   glutathione + intracellular S0 ⇌ S-sulfanylglutathionate(1-)  (intracellular)

64. MNXR37333_i
   2 H(+) + 2 S-sulfanylglutathionate(1-) ⇌ bisorganyltrisulfane + hydrogen sulfide  (intracellular)

65. MNXR37478_i
   a DsrC protein with an intramolecular disulfide bond + hydrogen sulfide ⇌ [DsrC] persulfide  (intracellular)

66. MNXR21811_i, EC 1.8.99.1
   3 H2O + [DsrC] persulfide ⇌ HSO(3)(-) + a DsrC protein with an intramolecular disulfide bond  (intracellular)
   Genes: MetaCyc_GHCR_1161_MONOMER or MetaCyc_GHCR_1162_MONOMER or MetaCyc_GHCR_1163_MONOMER

67. MNXR23192_i
   H(+) + HSO(3)(-) ⇌ HSO(3)(-)  (intracellular)

68. MNXR62701_i
   H(+) + NADPH + selenodiglutathione(2-) ⇌ H(+) + NADP(+) + glutathione + glutathioselenol(1-)  (intracellular)

69. MNXR62674_i, EC 1.8.4.9
   3 H(+) + selenous acid + AMP + glutathione disulfide(2-) ⇌ 2 H(+) + adenosine 5'-phosphoselenate + 2 glutathione  (intracellular)

70. MNXR20965_i, EC 1.1.1.100
   H(+) + a 3-oxo-cis-Δ7-tetradecenoyl-[acp] + NADPH ⇌ a 3R-hydroxy cis Δ7-tetradecenoyl-[acp] + NADP(+)  (intracellular)

71. MNXR20966_i, EC 4.2.1.59
   a 3R-hydroxy cis Δ7-tetradecenoyl-[acp] ⇌ a trans-Δ3-cis-Δ7-tetradecenoyl-[acp] + H2O  (intracellular)

72. MNXR20967_i, EC 1.3.1.10
   H(+) + a trans-Δ3-cis-Δ7-tetradecenoyl-[acp] + NADPH ⇌ a cis-Δ7-tetradecenoyl-[acp] + NADP(+)  (intracellular)

73. MNXR37316_i, EC 2.3.1.41
   a 3-oxo-cis-Δ9-hexadecenoyl-[acp] + CO(2) + holo-[acyl-carrier protein] ⇌ a cis-Δ7-tetradecenoyl-[acp] + a malonyl-[acp]  (intracellular)
   Genes: MetaCyc_GHCR_1532_MONOMER

74. MNXR62388_i, EC 2.3.1.180
   a 3-oxo-glutaryl-[acp] methyl ester + CoA + CO(2) ⇌ a malonyl-[acp] + malonyl-CoA methyl ester  (intracellular)

75. MNXR62017_i, EC 2.3.1.39
   H(+) + holo-[acyl-carrier protein] + malonyl-CoA ⇌ CoA + a malonyl-[acp]  (intracellular)
   Genes: MetaCyc_GHCR_645_MONOMER

76. MNXR37413_i, EC 2.3.1.41
   a 3-oxo-pimelyl-[acp] methyl ester + CO(2) + holo-[acyl-carrier protein] ⇌ a glutaryl-[acp] methyl ester + a malonyl-[acp]  (intracellular)
   Genes: MetaCyc_GHCR_643_MONOMER or MetaCyc_GHCR_1763_MONOMER

77. MNXR64084_i, EC 2.3.1.41
   a cis-delta15-C34:1-[acp] + a malonyl-[acp] ⇌ a cis-delta17-3-oxo-C36:1-[acp] + CO(2) + holo-[acyl-carrier protein]  (intracellular)
   Genes: MetaCyc_GHCR_643_MONOMER or MetaCyc_GHCR_1763_MONOMER

78. MNXR37888_i, EC 3.1.2.14
   H2O + a palmitoleoyl-[acp] ⇌ H(+) + holo-[acyl-carrier protein] + palmitoleate  (intracellular)

79. MNXR63775_i, EC 3.1.2.14
   H2O + a stearoyl-[acp] ⇌ H(+) + stearate + holo-[acyl-carrier protein]  (intracellular)

80. MNXR37201_i, EC 2.3.1.-
   holo-[acyl-carrier protein] + Kdo2-lipid A(6-) ⇌ (KDO)2-(lauroyl)-lipid IVA + a myristoyl-[acp]  (intracellular)
   Genes: MetaCyc_GHCR_302_MONOMER or MetaCyc_GHCR_715_MONOMER

81. MNXR23953_i, EC 1.3.1.9
   H(+) + NADH(2-) + a trans tetradec-2-enoyl-[acp] ⇌ a myristoyl-[acp] + NAD(+)  (intracellular)

82. MNXR63797_i, EC 2.3.1.41
   H(+) + a myristoyl-[acp] + malonyl-CoA ⇌ CoA + CO(2) + a 3-oxo-palmitoyl-[acp]  (intracellular)
   Genes: MetaCyc_GHCR_1532_MONOMER or MetaCyc_GHCR_643_MONOMER or MetaCyc_GHCR_1763_MONOMER

83. MNXR23882_i, EC 1.1.1.100
   H(+) + NADPH + a 3-oxo-palmitoyl-[acp] ⇌ an (R)-3-hydroxypalmitoyl-[acp] + NADP(+)  (intracellular)

84. MNXR20008_i, EC 4.2.1.59
   H2O + a trans hexadecenoyl-[acp] ⇌ an (R)-3-hydroxypalmitoyl-[acp]  (intracellular)

85. MNXR20969_i, EC 1.1.1.100
   H(+) + a 3-oxo-cis-Δ9-hexadecenoyl-[acp] + NADPH ⇌ a 3R-hydroxy cis Δ9-hexadecenoyl-[acp] + NADP(+)  (intracellular)

86. MNXR20970_i, EC 4.2.1.59
   a 3R-hydroxy cis Δ9-hexadecenoyl-[acp] ⇌ a trans-Δ3-cis-Δ9-hexadecenoyl-[acp] + H2O  (intracellular)

87. MNXR20971_i, EC 1.3.1.10
   H(+) + a trans-Δ3-cis-Δ9-hexadecenoyl-[acp] + NADPH ⇌ NADP(+) + a palmitoleoyl-[acp]  (intracellular)

88. MNXR36778_i, EC 2.3.1.179
   a 3-oxo-cis-vaccenoyl-[acp] + CO(2) + holo-[acyl-carrier protein] ⇌ a palmitoleoyl-[acp] + a malonyl-[acp]  (intracellular)

89. MNXR37315_i, EC 2.3.1.41
   a 3-oxo-cis-Δ7-tetradecenoyl-[acp] + CO(2) + holo-[acyl-carrier protein] ⇌ a cis-Δ5-dodecenoyl-[acp] + a malonyl-[acp]  (intracellular)
   Genes: MetaCyc_GHCR_1532_MONOMER or MetaCyc_GHCR_643_MONOMER or MetaCyc_GHCR_1763_MONOMER

90. MNXR24132_i, EC 1.3.1.10
   H(+) + a trans-Δ3-cis-Δ5-dodecenoyl-[acp] + NADPH ⇌ a cis-Δ5-dodecenoyl-[acp] + NADP(+)  (intracellular)

91. MNXR23878_i, EC 1.1.1.100
   H(+) + NADPH + a 3-oxo-myristoyl-[acp] ⇌ NADP(+) + an (3R)-3-hydroxymyristoyl-[acp]  (intracellular)

92. MNXR23879_i, EC 4.2.1.59
   H2O + a trans tetradec-2-enoyl-[acp] ⇌ an (3R)-3-hydroxymyristoyl-[acp]  (intracellular)

93. MNXR38093_i, EC 2.3.1.191
   H(+) + UDP-2,3-bis(3-hydroxytetradecanoyl)-D-glucosamine(2-) + holo-[acyl-carrier protein] ⇌ UDP-3-O-[(3R)-3-hydroxytetradecanoyl]-D-glucosamine(1-) + an (3R)-3-hydroxymyristoyl-[acp]  (intracellular)
   Genes: MetaCyc_GHCR_1804_MONOMER

94. MNXR23874_i, EC 1.1.1.100
   H(+) + NADPH + a 3-oxo-dodecanoyl-[acp] ⇌ a (R)-3-hydroxydodecanoyl-[acp] + NADP(+)  (intracellular)

95. MNXR23875_i, EC 4.2.1.59
   H2O + a trans dodec-2-enoyl-[acp] ⇌ a (R)-3-hydroxydodecanoyl-[acp]  (intracellular)

96. MNXR23871_i, EC 1.1.1.100
   H(+) + NADPH + a 3-oxo-decanoyl-[acp] ⇌ NADP(+) + an (R)-3-hydroxydecanoyl-[acp]  (intracellular)

97. MNXR20342_i, EC 4.2.1.59
   H2O + a trans-Δ2-decenoyl-[acp] ⇌ an (R)-3-hydroxydecanoyl-[acp]  (intracellular)

98. MNXR23868_i, EC 1.1.1.100
   H(+) + NADPH + a 3-oxo-octanoyl-[acp] ⇌ a (R)-3-hydroxyoctanoyl-[acp] + NADP(+)  (intracellular)

99. MNXR20007_i, EC 4.2.1.59
   H2O + a trans oct-2-enoyl-[acp] ⇌ a (R)-3-hydroxyoctanoyl-[acp]  (intracellular)

100. MNXR23861_i, EC 1.1.1.100
   H(+) + NADPH + an acetoacetyl-[acp] ⇌ NADP(+) + a (R)-3-hydroxybutanoyl-[acp]  (intracellular)

101. MNXR20006_i, EC 4.2.1.59
   H2O + a crotonyl-[acp] ⇌ a (R)-3-hydroxybutanoyl-[acp]  (intracellular)

102. MNXR23864_i, EC 1.1.1.100
   H(+) + NADPH + a 3-oxo-hexanoyl-[acp] ⇌ an (R)-3-hydroxyhexanoyl-[acp] + NADP(+)  (intracellular)

103. MNXR23865_i, EC 4.2.1.59
   H2O + a trans hex-2-enoyl-[acp] ⇌ an (R)-3-hydroxyhexanoyl-[acp]  (intracellular)

104. MNXR23932_i, EC 1.1.1.100
   H(+) + a 3-oxo-stearoyl-[acp] + NADPH ⇌ a (R)-3-hydroxystearoyl-[acp] + NADP(+)  (intracellular)

105. MNXR23933_i, EC 4.2.1.59
   a trans-octadec-2-enoyl-[acp] + H2O ⇌ a (R)-3-hydroxystearoyl-[acp]  (intracellular)

106. MNXR5632_i, EC 1.1.1.-, 1.1.1.42
   H(+) + oxalatosuccinate(3-) + NADPH ⇌ D-threo-isocitrate(3-) + NADP(+)  (intracellular)

107. MNXR3069_i, EC 1.1.1.42
   D-threo-isocitrate(3-) + NADP(+) ⇌ CO(2) + 2-oxoglutarate + NADPH  (intracellular)
   Genes: MetaCyc_GHCR_1473_MONOMER

108. MNXR3068_i, EC 1.1.1.286, 1.1.1.41
   D-threo-isocitrate(3-) + NAD(+) ⇌ NADH(2-) + CO(2) + 2-oxoglutarate  (intracellular)
   Genes: MetaCyc_GHCR_1473_MONOMER

109. MNXR63219_i
   H(+) + a 2(R)-hydroperoxy fatty acid ⇌ CO(2) + H2O + fatty aldehyde  (intracellular)

110. MNXR22886_i, EC 4.1.1.72
   H(+) + 3-methyl-2-oxobutanoate ⇌ CO(2) + isobutyraldehyde  (intracellular)
   Genes: MetaCyc_GHCR_1785_MONOMER

111. MNXR22890_i, EC 1.1.1.1
   H(+) + NADH(2-) + isobutyraldehyde ⇌ isobutanol + NAD(+)  (intracellular)
   Genes: MetaCyc_GHCR_2121_MONOMER

112. MNXR23952_i, EC 1.3.1.9
   H(+) + NADH(2-) + a trans dodec-2-enoyl-[acp] ⇌ a dodecanoyl-[acp] + NAD(+)  (intracellular)

113. MNXR37884_i, EC 2.3.1.41
   CO(2) + a 3-oxo-myristoyl-[acp] + holo-[acyl-carrier protein] ⇌ a dodecanoyl-[acp] + a malonyl-[acp]  (intracellular)

114. MNXR64009_i, EC 2.3.1.41
   a cis-delta17-C36:1-[acp] + a malonyl-[acp] ⇌ a cis-delta19-3-oxo-C38:1-[acp] + CO(2) + holo-[acyl-carrier protein]  (intracellular)
   Genes: MetaCyc_GHCR_643_MONOMER or MetaCyc_GHCR_1763_MONOMER

115. MNXR64020_i, EC 2.3.1.41
   a cis-delta11-3-oxo-C30:1-[acp] + CO(2) + holo-[acyl-carrier protein] ⇌ a cis-delta9-C28:1-[acp] + a malonyl-[acp]  (intracellular)
   Genes: MetaCyc_GHCR_643_MONOMER or MetaCyc_GHCR_1763_MONOMER

116. MNXR64045_i, EC 2.3.1.41
   a cis-delta5-C24:1-[acp] + a malonyl-[acp] ⇌ a cis-delta7-3-oxo-C26:1-[acp] + CO(2) + holo-[acyl-carrier protein]  (intracellular)
   Genes: MetaCyc_GHCR_643_MONOMER or MetaCyc_GHCR_1763_MONOMER

117. MNXR37885_i, EC 2.3.1.41
   CO(2) + a 3-oxo-palmitoyl-[acp] + holo-[acyl-carrier protein] ⇌ a myristoyl-[acp] + a malonyl-[acp]  (intracellular)
   Genes: MetaCyc_GHCR_643_MONOMER or MetaCyc_GHCR_1763_MONOMER

118. MNXR64034_i, EC 2.3.1.41
   a cis-delta11-C30:1-[acp] + a malonyl-[acp] ⇌ a cis-delta13-3-oxo-C32:1-[acp] + CO(2) + holo-[acyl-carrier protein]  (intracellular)
   Genes: MetaCyc_GHCR_643_MONOMER or MetaCyc_GHCR_1763_MONOMER

119. MNXR64047_i, EC 2.3.1.41
   a cis-delta13-C32:1-[acp] + a malonyl-[acp] ⇌ a cis-delta15-3-oxo-C34:1-[acp] + CO(2) + holo-[acyl-carrier protein]  (intracellular)
   Genes: MetaCyc_GHCR_643_MONOMER or MetaCyc_GHCR_1763_MONOMER

120. MNXR64038_i, EC 2.3.1.41
   a cis-docos-3-enoyl-[acp] + a malonyl-[acp] ⇌ a cis-delta5-3-oxo-C24:1-[acp] + CO(2) + holo-[acyl-carrier protein]  (intracellular)
   Genes: MetaCyc_GHCR_643_MONOMER or MetaCyc_GHCR_1763_MONOMER

121. MNXR36837_i, EC 2.3.1.41
   CO(2) + a 3-oxoacyl-[acp] + holo-[acyl-carrier protein] ⇌ a 2,3,4-saturated fatty acyl-[acp] + a malonyl-[acp]  (intracellular)
   Genes: MetaCyc_GHCR_643_MONOMER or MetaCyc_GHCR_1763_MONOMER

122. MNXR63931_i, EC 2.3.1.51
   a 1,2-diacylglycerol-3-phosphate + holo-[acyl-carrier protein] ⇌ 1-acyl-sn-glycerol 3-phosphate + a 2,3,4-saturated fatty acyl-[acp]  (intracellular)

123. acyl-ACP:1-acyl-sn-glycerol-3-phosphate 2-O-acyltransferase, EC 2.3.1.51
   a 1,2-diacylglycerol-3-phosphate + holo-[acyl-carrier protein] ⇌ 1-acyl-sn-glycerol 3-phosphate + acyl-[acyl-carrier protein]  (intracellular)
   Genes: MetaCyc_GHCR_1726_MONOMER

124. MNXR61508_i, EC 2.3.1.41
   CO(2) + a 3-oxoacyl-[acp] + holo-[acyl-carrier protein] ⇌ a malonyl-[acp] + acyl-[acyl-carrier protein]  (intracellular)
   Genes: MetaCyc_GHCR_1532_MONOMER or MetaCyc_GHCR_643_MONOMER or MetaCyc_GHCR_1763_MONOMER

125. MNXR37881_i, EC 2.3.1.41
   CO(2) + a 3-oxo-octanoyl-[acp] + holo-[acyl-carrier protein] ⇌ a malonyl-[acp] + a hexanoyl-[acp]  (intracellular)

126. MNXR24531_i, EC 2.3.1.41
   CoA + CO(2) + a 3-oxo-behenoyl-[acp] ⇌ icosanoyl-CoA(4-) + a malonyl-[acp]  (intracellular)
   Genes: MetaCyc_GHCR_1532_MONOMER or MetaCyc_GHCR_643_MONOMER or MetaCyc_GHCR_1763_MONOMER

127. MNXR37882_i, EC 2.3.1.41
   CO(2) + a 3-oxo-decanoyl-[acp] + holo-[acyl-carrier protein] ⇌ an octanoyl-[acp] + a malonyl-[acp]  (intracellular)

128. MNXR23950_i, EC 1.3.1.9
   H(+) + NADH(2-) + a trans oct-2-enoyl-[acp] ⇌ an octanoyl-[acp] + NAD(+)  (intracellular)

129. MNXR63794_i, EC 2.3.1.41
   H(+) + an octanoyl-[acp] + malonyl-CoA ⇌ CoA + CO(2) + a 3-oxo-decanoyl-[acp]  (intracellular)
   Genes: MetaCyc_GHCR_1532_MONOMER or MetaCyc_GHCR_643_MONOMER or MetaCyc_GHCR_1763_MONOMER

130. MNXR24112_i, EC 1.2.4.1
   H(+) + pyruvate + a [pyruvate dehydrogenase E2 protein] N6-lipoyl-L-lysine ⇌ CO(2) + a [pyruvate dehydrogenase E2 protein] N6-S-acetyldihydrolipoyl-L-lysine  (intracellular)
   Genes: MetaCyc_GHCR_563_MONOMER

131. MNXR62612_i
   Thiamine diphosphate + a [pyruvate dehydrogenase E2 protein] N6-S-acetyldihydrolipoyl-L-lysine ⇌ a [pyruvate dehydrogenase E2 protein] N6-lipoyl-L-lysine + 2-Hydroxyethyl-ThPP  (intracellular)
   Genes: MetaCyc_GHCR_563_MONOMER

132. 2-Acetolactate pyruvate-lyase (carboxylating), EC 2.2.1.6
   pyruvate + 2-Hydroxyethyl-ThPP ⇌ H(+) + 2-acetyllactate + Thiamine diphosphate  (intracellular)
   Genes: Lebu_1756 or Lebu_1757

133. MNXR57101_i, EC 2.7.6.2
   H(+) + AMP + Thiamine diphosphate ⇌ ATP + thiamine(1+)  (intracellular)
   Genes: MetaCyc_GHCR_2227_MONOMER

134. MNXR5047_i, EC 3.1.3.2
   H2O + thiamine(1+) monophosphate(2-) ⇌ thiamine(1+) + phosphate  (intracellular)
   Genes: MetaCyc_GHCR_354_MONOMER or MetaCyc_GHCR_324_MONOMER or MetaCyc_GHCR_1568_MONOMER

135. R09094
   H(+) + formate ⇌ CO(2) + H2  (intracellular)

136. RXN-13824
   precorrin-6B + S-adenosyl-L-methionine ⇌ precorrin-7: C44H52N4O14 + S-adenosyl-L-homocysteine + CO(2) + 3 H(+)  (intracellular)
   Genes: MetaCyc_GHCR_425_MONOMER or MetaCyc_GHCR_530_MONOMER

137. MNXR37815_i, EC 2.1.1.151
   H(+) + S-adenosyl-L-homocysteine + cobalt-precorrin-3 ⇌ S-adenosyl-L-methionine + cobalt-precorrin-2  (intracellular)
   Genes: MetaCyc_GHCR_100_MONOMER

138. MNXR57541_i, EC 2.1.1.221
   H(+) + S-adenosyl-L-homocysteine + N1-methylguanine9 in tRNA ⇌ guanine9 in tRNA + S-adenosyl-L-methionine  (intracellular)
   Genes: MetaCyc_GHCR_1041_MONOMER

139. MNXR57540_i, EC 2.1.1.228
   H(+) + S-adenosyl-L-homocysteine + N1-methylguanine37 in tRNA ⇌ guanine37 in tRNA + S-adenosyl-L-methionine  (intracellular)
   Genes: MetaCyc_GHCR_1041_MONOMER

140. MNXR24845_i, EC 2.1.1.33
   S-adenosyl-L-homocysteine + N7-methylguanine46 in tRNA ⇌ guanine46 in tRNA + S-adenosyl-L-methionine  (intracellular)
   Genes: MetaCyc_GHCR_723_MONOMER

141. MNXR49917_i, EC 1.97.1.4
   S-adenosyl-L-methionine + a reduced flavodoxin + a [formate C acetyltransferase]-glycine ⇌ a [formate C acetyltransferase]-glycin -2-yl radical + a flavodoxin semiquinone + 5'-deoxyadenosine + L-methionine zwitterion  (intracellular)
   Genes: MetaCyc_GHCR_1951_MONOMER or MetaCyc_GHCR_1989_MONOMER

142. MNXR57577_i, EC 4.1.99.17
   3 H(+) + 5'-deoxyadenosine + formate + L-methionine zwitterion + 4-amino-2-methyl-5-phosphonatomethylpyrimidine(2-) + carbon monoxide ⇌ S-adenosyl-L-methionine + 5-amino-1-(5-phosphonato-D-ribosyl)imidazol-3-ium  (intracellular)

143. RXN-13826
   precorrin-7: C44H52N4O14 + S-adenosyl-L-methionine ⇌ precorrin-8X(7-) + S-adenosyl-L-homocysteine + 2 H(+)  (intracellular)

144. MNXR49698_i, EC 2.1.1.-
   S-adenosyl-L-homocysteine + a methylated methyl acceptor ⇌ S-adenosyl-L-methionine + a demethylated methyl acceptor  (intracellular)

145. MNXR20781_i, EC 1.97.1.-
   S-adenosyl-L-methionine + an inactive ribonucleoside triphosphate reductase ⇌ an active ribonucleoside triphosphate reductase + 5'-deoxyadenosine + L-methionine zwitterion  (intracellular)
   Genes: MetaCyc_GHCR_1121_MONOMER or MetaCyc_GHCR_2024_MONOMER

146. MNXR49040_i, EC 2.8.1.6
   H(+) + biotin + 2 5'-deoxyadenosine + 2 L-methionine zwitterion + an unsulfurated sulfur acceptor ⇌ dethiobiotin(1-) + 2 S-adenosyl-L-methionine + S-sulfanyl-[acceptor]  (intracellular)
   Genes: MetaCyc_GHCR_1479_MONOMER

147. MNXR49618_i
   an L-cysteine desulfurase + S-sulfanyl-[acceptor] ⇌ an [L-cysteine desulfurase]-S-sulfanyl-L-cysteine + a sulfur acceptor  (intracellular)
   Genes: MetaCyc_GHCR_517_MONOMER

148. MNXR24160_i, EC 2.8.1.7
   L-cysteine zwitterion + an L-cysteine desulfurase ⇌ L-alanine zwitterion + an [L-cysteine desulfurase]-S-sulfanyl-L-cysteine  (intracellular)
   Genes: MetaCyc_GHCR_517_MONOMER

149. MNXR22265_i
   AMP + an L-cysteine desulfurase + a thiocarboxy-adenylated-[ThiS-Protein] ⇌ an [L-cysteine desulfurase]-S-sulfanyl-L-cysteine + a carboxy-adenylated-[ThiS sulfur-carrier protein]  (intracellular)

150. MNXR24016_i
   a ThiI sulfur-carrier protein + AMP + a thiocarboxy-adenylated-[ThiS-Protein] ⇌ a [ThiI sulfur-carrier protein]-S-sulfanylcysteine + a carboxy-adenylated-[ThiS sulfur-carrier protein]  (intracellular)

151. MNXR49832_i, EC 2.8.1.7
   L-cysteine zwitterion + a [ThiI sulfur-carrier protein]-L-cysteine ⇌ a [ThiI sulfur-carrier protein]-S-sulfanylcysteine + L-alanine zwitterion  (intracellular)
   Genes: MetaCyc_GHCR_517_MONOMER

152. MNXR62633_i, EC 2.8.1.7
   H(+) + L-cysteine zwitterion + a sulfur acceptor ⇌ L-alanine zwitterion + S-sulfanyl-[acceptor]  (intracellular)
   Genes: MetaCyc_GHCR_517_MONOMER

153. MNXR24017_i, EC 2.7.7.73
   diphosphate(3-) + a carboxy-adenylated-[ThiS sulfur-carrier protein] ⇌ a ThiS sulfur-carrier protein + ATP  (intracellular)

154. MNXR24802_i, EC 2.8.1.10
   2-iminoacetate + 1-deoxy-D-xylulose 5-phosphate(2-) + a thiocarboxy-adenylated-[ThiS-Protein] ⇌ a ThiS sulfur-carrier protein + 2 H2O + (R,Z)- 2-(2-carboxy-4-methylthiazol-5(2H)-ylidene)ethyl phosphate  (intracellular)

155. MNXR24120_i, EC 2.4.99.17
   2 H(+) + an epoxyqueuosine34 in tRNA + adenine + L-methionine zwitterion ⇌ a 7-aminomethyl-7-deazaguanosine34 in tRNA + S-adenosyl-L-methionine  (intracellular)
   Genes: MetaCyc_GHCR_1913_MONOMER

156. MNXR63854_i, EC 2.4.2.29
   7-ammoniomethyl-7-deazaguanine + a guanine34 in tRNA ⇌ a 7-aminomethyl-7-deazaguanosine34 in tRNA + guanine  (intracellular)
   Genes: MetaCyc_GHCR_1793_MONOMER

157. MNXR62085_i, EC 2.4.2.29
   H(+) + queuine + a guanine34 in tRNA ⇌ guanine + queuosine at position 34 of a tRNA  (intracellular)
   Genes: MetaCyc_GHCR_1793_MONOMER

158. MNXR49556_i
   an epoxyqueuosine34 in tRNA ⇌ queuosine at position 34 of a tRNA  (intracellular)

159. MNXR24172_i, EC 3.2.2.1
   H2O + guanosine ⇌ aldehydo-D-ribose + guanine  (intracellular)
   Genes: MetaCyc_GHCR_1599_MONOMER

160. MNXR22786_i
   H(+) + ribose-1-arsenate + dihydrolipoate ⇌ lipoate + aldehydo-D-ribose + arsenite(1-)  (intracellular)
   Genes: MetaCyc_GHCR_1567_MONOMER

161. MNXR20082_i, EC 3.2.2.7
   H2O + adenosine ⇌ adenine + aldehydo-D-ribose  (intracellular)

162. MNXR24255_i
   beta-D-ribose ⇌ aldehydo-D-ribose  (intracellular)

163. MNXR20463_i, EC 3.2.2.2
   H2O + inosine ⇌ aldehydo-D-ribose + hypoxanthine  (intracellular)